One subsystem of AGORA2 Helicobacter pylori Hp H 28, a genome-scale metabolic model of Helicobacter pylori Hp H 28, version 2.01: 99 reactions and 6 genes.
Reactions are grouped by the subsystem they have in other AGORA2 strains.

- 2-methylpropionyl-ACP,isobutyryl-ACP + H+ + Malonyl-[acyl-carrier protein] -> 4-methyl-3-oxo-pentanoyl-ACP + acyl carrier protein + CO2 in the cytoplasm. 2-methylpropionyl-ACPmalonyl-[acyl-carrier-protein] C-acyltransferase (decarboxylating) (EC 2.3.1.41), encoded by AYS28_RS03250 and AYS28_RS02215.
- 4-methyl-3-oxo-pentanoyl-ACP + H+ + NADPH <-> 4-methyl-3-hydroxy-pentanoyl-ACP + NADP+ in the cytoplasm. 4-methyl-3-oxo-pentanoyl-ACPNADP+ oxidoreductase (EC 1.1.1.100), encoded by AYS28_RS03260 or AYS28_RS04975.
- 3-methylbutanoyl-ACP,isovaleryl-ACP + H+ + Malonyl-[acyl-carrier protein] -> 5-methyl-3-oxo-hexanoyl-ACP + acyl carrier protein + CO2 in the cytoplasm. 3-methylbutanoyl-ACPmalonyl-[acyl-carrier-protein] C-acyltransferase (decarboxylating) (EC 2.3.1.41), encoded by AYS28_RS03250 and AYS28_RS02215.
- 5-methyl-3-oxo-hexanoyl-ACP + H+ + NADPH <-> 5-methyl-3-hydroxy-hexanoyl-ACP + NADP+ in the cytoplasm. 5-methyl-3-oxo-hexanoyl-ACPNADP+ oxidoreductase (EC 1.1.1.100), encoded by AYS28_RS04975 or AYS28_RS03260.
- 5-methyl-3-hydroxy-hexanoyl-ACP -> 5-methyl-trans-hex-2-enoyl-ACP + H2O in the cytoplasm. 5-methyl-3-hydroxy-hexanoyl-ACP hydro-lyase (EC 4.2.1.59), no gene assigned.
- 5-methyl-trans-hex-2-enoyl-ACP + H+ + NADH -> 5-methyl-hexanoyl-ACP + NAD+ in the cytoplasm. 5-methyl-trans-hex-2-enoyl-ACPNAD+ oxidoreductase (A-specific) (EC 1.3.1.9), encoded by AYS28_RS02180.
- 5-methyl-hexanoyl-ACP + H+ + Malonyl-[acyl-carrier protein] -> 7-methyl-3-oxo-octanoyl-ACP + acyl carrier protein + CO2 in the cytoplasm. 5-methyl-hexanoyl-ACPmalonyl-[acyl-carrier-protein] C-acyltransferase (decarboxylating) (EC 2.3.1.41), encoded by AYS28_RS02215 and AYS28_RS03250.
- 7-methyl-3-oxo-octanoyl-ACP + H+ + NADPH <-> 7-methyl-3-hydroxy-octanoyl-ACP + NADP+ in the cytoplasm. 7-methyl-3-oxo-octanoyl-ACPNADP+ oxidoreductase (EC 1.1.1.100), encoded by AYS28_RS03260 or AYS28_RS04975.
- 7-methyl-3-hydroxy-octanoyl-ACP -> 7-methyl-trans-oct-2-enoyl-ACP + H2O in the cytoplasm. 7-methyl-3-hydroxy-octanoyl-ACP hydro-lyase (EC 4.2.1.59), no gene assigned.
- 7-methyl-trans-oct-2-enoyl-ACP + H+ + NADH -> 7-methyl-octanoyl-ACP + NAD+ in the cytoplasm. 7-methyl-trans-oct-2-enoyl-ACPNAD+ oxidoreductase (A-specific) (EC 1.3.1.9), encoded by AYS28_RS02180.
- 7-methyl-octanoyl-ACP + H+ + Malonyl-[acyl-carrier protein] -> 9-methyl-3-oxo-decanoyl-ACP + acyl carrier protein + CO2 in the cytoplasm. 7-methyl-octanoyl-ACPmalonyl-[acyl-carrier-protein] C-acyltransferase (decarboxylating) (EC 2.3.1.41), encoded by AYS28_RS03250 and AYS28_RS02215.
- 9-methyl-3-oxo-decanoyl-ACP + H+ + NADPH <-> 9-methyl-3-hydroxy-decanoyl-ACP + NADP+ in the cytoplasm. 9-methyl-3-oxo-decanoyl-ACPNADP+ oxidoreductase (EC 1.1.1.100), encoded by AYS28_RS04975 or AYS28_RS03260.
- 9-methyl-3-hydroxy-decanoyl-ACP -> 9-methyl-trans-dec-2-enoyl-ACP + H2O in the cytoplasm. 9-methyl-3-hydroxy-decanoyl-ACP hydro-lyase (EC 4.2.1.59), no gene assigned.
- 9-methyl-trans-dec-2-enoyl-ACP + H+ + NADH -> 9-methyl-decanoyl-ACP + NAD+ in the cytoplasm. 9-methyl-trans-dec-2-enoyl-ACPNAD+ oxidoreductase (A-specific) (EC 1.3.1.9), encoded by AYS28_RS02180.
- 9-methyl-decanoyl-ACP + H+ + Malonyl-[acyl-carrier protein] -> 11-methyl-3-oxo-dodecanoyl-ACP + acyl carrier protein + CO2 in the cytoplasm. 9-methyl-decanoyl-ACPmalonyl-[acyl-carrier-protein] C-acyltransferase (decarboxylating) (EC 2.3.1.41), encoded by AYS28_RS03250 and AYS28_RS02215.
- 11-methyl-3-oxo-dodecanoyl-ACP + H+ + NADPH <-> 11-methyl-3-hydroxy-dodecanoyl-ACP + NADP+ in the cytoplasm. 11-methyl-3-oxo-dodecanoyl-ACPNADP+ oxidoreductase (EC 1.1.1.100), encoded by AYS28_RS04975 or AYS28_RS03260.
- 11-methyl-3-hydroxy-dodecanoyl-ACP -> 11-methyl-trans-dodec-2-enoyl-ACP + H2O in the cytoplasm. 11-methyl-3-hydroxy-dodecanoyl-ACP hydro-lyase (EC 4.2.1.59), no gene assigned.
- 11-methyl-trans-dodec-2-enoyl-ACP + H+ + NADH -> 11-methyl-dodecanoyl-ACP + NAD+ in the cytoplasm. 11-methyl-trans-dodec-2-enoyl-ACPNAD+ oxidoreductase (A-specific) (EC 1.3.1.9), encoded by AYS28_RS02180.
- 11-methyl-dodecanoyl-ACP + H+ + Malonyl-[acyl-carrier protein] -> 13-methyl-3-oxo-tetra-decanoyl-ACP + acyl carrier protein + CO2 in the cytoplasm. 11-methyl-dodecanoyl-ACPmalonyl-[acyl-carrier-protein] C-acyltransferase (decarboxylating) (EC 2.3.1.41), encoded by AYS28_RS02215 and AYS28_RS03250.
- 13-methyl-3-oxo-tetra-decanoyl-ACP + H+ + NADPH <-> 13-methyl-3-hydroxy-tetra-decanoyl-ACP + NADP+ in the cytoplasm. 13-methyl-3-oxo-tetra-decanoyl-ACPNADP+ oxidoreductase (EC 1.1.1.100), encoded by AYS28_RS03260 or AYS28_RS04975.
- 13-methyl-3-hydroxy-tetra-decanoyl-ACP -> 13-methyl-trans-tetra-dec-2-enoyl-ACP + H2O in the cytoplasm. 13-methyl-3-hydroxy-tetra-decanoyl-ACP hydro-lyase (EC 4.2.1.59), no gene assigned.
- 13-methyl-trans-tetra-dec-2-enoyl-ACP + H+ + NADH -> 13-methyl-tetra-decanoyl-ACP + NAD+ in the cytoplasm. 13-methyl-trans-tetra-dec-2-enoyl-ACPNAD+ oxidoreductase (A-specific) (EC 1.3.1.9), encoded by AYS28_RS02180.
- 13-methyl-tetra-decanoyl-ACP + H+ + Malonyl-[acyl-carrier protein] -> 15-methyl-3-oxo-hexa-decanoyl-ACP + acyl carrier protein + CO2 in the cytoplasm. 13-methyl-tetra-decanoyl-ACPmalonyl-[acyl-carrier-protein] C-acyltransferase (decarboxylating) (EC 2.3.1.41), encoded by AYS28_RS03250 and AYS28_RS02215.
- 15-methyl-3-oxo-hexa-decanoyl-ACP + H+ + NADPH <-> 15-methyl-3-hydroxy-hexa-decanoyl-ACP + NADP+ in the cytoplasm. 15-methyl-3-oxo-hexa-decanoyl-ACPNADP+ oxidoreductase (EC 1.1.1.100), encoded by AYS28_RS04975 or AYS28_RS03260.
- 15-methyl-3-hydroxy-hexa-decanoyl-ACP -> 15-methyl-trans-hexa-dec-2-enoyl-ACP + H2O in the cytoplasm. 15-methyl-3-hydroxy-hexa-decanoyl-ACP hydro-lyase (EC 4.2.1.59), no gene assigned.
- 15-methyl-trans-hexa-dec-2-enoyl-ACP + H+ + NADH -> 15-methyl-hexa-decanoyl-ACP + NAD+ in the cytoplasm. 15-methyl-trans-hexa-dec-2-enoyl-ACPNAD+ oxidoreductase (A-specific) (EC 1.3.1.9), encoded by AYS28_RS02180.
- 2-methylbutanoyl-ACP,2-methylbutyryl-ACP + H+ + Malonyl-[acyl-carrier protein] -> 4-methyl-3-oxo-hexanoyl-ACP + acyl carrier protein + CO2 in the cytoplasm. 4-methyl-3-oxo-hexanoyl-ACPmalonyl-[acyl-carrier-protein] C-acyltransferase (decarboxylating) (EC 2.3.1.41), encoded by AYS28_RS03250 and AYS28_RS02215.
- 4-methyl-3-oxo-hexanoyl-ACP + H+ + NADPH <-> 4-methyl-3-hydroxy-hexanoyl-ACP + NADP+ in the cytoplasm. 4-methyl-3-oxo-hexanoyl-ACPNADP+ oxidoreductase (EC 1.1.1.100), encoded by AYS28_RS03260 or AYS28_RS04975.
- 4-methyl-3-hydroxy-hexanoyl-ACP -> 4-methyl-trans-hex-2-enoyl-ACP + H2O in the cytoplasm. 4-methyl-3-hydroxy-hexanoyl-ACP hydro-lyase (EC 4.2.1.59), no gene assigned.
- 4-methyl-trans-hex-2-enoyl-ACP + H+ + NADH -> 4-methyl-hexanoyl-ACP + NAD+ in the cytoplasm. 4-methyl-trans-hex-2-enoyl-ACPNAD+ oxidoreductase (A-specific) (EC 1.3.1.9), encoded by AYS28_RS02180.
- 4-methyl-hexanoyl-ACP + H+ + Malonyl-[acyl-carrier protein] -> 6-methyl-3-oxo-octanoyl-ACP + acyl carrier protein + CO2 in the cytoplasm. 4-methyl-hexanoyl-ACPmalonyl-[acyl-carrier-protein] C-acyltransferase (decarboxylating) (EC 2.3.1.41), encoded by AYS28_RS02215 and AYS28_RS03250.
- 6-methyl-3-oxo-octanoyl-ACP + H+ + NADPH <-> 6-methyl-3-hydroxy-octanoyl-ACP + NADP+ in the cytoplasm. 6-methyl-3-oxo-octanoyl-ACPNADP+ oxidoreductase (EC 1.1.1.100), encoded by AYS28_RS03260 or AYS28_RS04975.
- 6-methyl-3-hydroxy-octanoyl-ACP -> 6-methyl-trans-oct-2-enoyl-ACP + H2O in the cytoplasm. 6-methyl-3-hydroxy-octanoyl-ACP hydro-lyase (EC 4.2.1.59), no gene assigned.
- 6-methyl-trans-oct-2-enoyl-ACP + H+ + NADH -> 6-methyl-octanoyl-ACP + NAD+ in the cytoplasm. 6-methyl-trans-oct-2-enoyl-ACPNAD+ oxidoreductase (A-specific) (EC 1.3.1.9), encoded by AYS28_RS02180.
- 6-methyl-octanoyl-ACP + H+ + Malonyl-[acyl-carrier protein] -> 8-methyl-3-oxo-decanoyl-ACP + acyl carrier protein + CO2 in the cytoplasm. 6-methyl-octanoyl-ACPmalonyl-[acyl-carrier-protein] C-acyltransferase (decarboxylating) (EC 2.3.1.41), encoded by AYS28_RS03250 and AYS28_RS02215.
- 8-methyl-3-oxo-decanoyl-ACP + H+ + NADPH <-> 8-methyl-3-hydroxy-decanoyl-ACP + NADP+ in the cytoplasm. 8-methyl-3-oxo-decanoyl-ACPNADP+ oxidoreductase (EC 1.1.1.100), encoded by AYS28_RS03260 or AYS28_RS04975.
- 8-methyl-3-hydroxy-decanoyl-ACP -> 8-methyl-trans-dec-2-enoyl-ACP + H2O in the cytoplasm. 8-methyl-3-hydroxy-decanoyl-ACP hydro-lyase (EC 4.2.1.59), no gene assigned.
- 8-methyl-trans-dec-2-enoyl-ACP + H+ + NADH -> 8-methyl-decanoyl-ACP + NAD+ in the cytoplasm. 8-methyl-trans-dec-2-enoyl-ACPNAD+ oxidoreductase (A-specific) (EC 1.3.1.9), encoded by AYS28_RS02180.
- 8-methyl-decanoyl-ACP + H+ + Malonyl-[acyl-carrier protein] -> 10-methyl-3-oxo-dodecanoyl-ACP + acyl carrier protein + CO2 in the cytoplasm. 8-methyl-decanoyl-ACPmalonyl-[acyl-carrier-protein] C-acyltransferase (decarboxylating) (EC 2.3.1.41), encoded by AYS28_RS02215 and AYS28_RS03250.
- 10-methyl-3-oxo-dodecanoyl-ACP + H+ + NADPH <-> 10-methyl-3-hydroxy-dodecanoyl-ACP + NADP+ in the cytoplasm. 10-methyl-3-oxo-dodecanoyl-ACPNADP+ oxidoreductase (EC 1.1.1.100), encoded by AYS28_RS04975 or AYS28_RS03260.
- 10-methyl-3-hydroxy-dodecanoyl-ACP -> 10-methyl-trans-dodec-2-enoyl-ACP + H2O in the cytoplasm. 10-methyl-3-hydroxy-dodecanoyl-ACP hydro-lyase (EC 4.2.1.59), no gene assigned.
- 10-methyl-trans-dodec-2-enoyl-ACP + H+ + NADH -> 10-methyl-dodecanoyl-ACP + NAD+ in the cytoplasm. 10-methyl-trans-dodec-2-enoyl-ACPNAD+ oxidoreductase (A-specific) (EC 1.3.1.9), encoded by AYS28_RS02180.
- 10-methyl-dodecanoyl-ACP + H+ + Malonyl-[acyl-carrier protein] -> 12-methyl-3-oxo-tetra-decanoyl-ACP + acyl carrier protein + CO2 in the cytoplasm. 10-methyl-dodecanoyl-ACPmalonyl-[acyl-carrier-protein] C-acyltransferase (decarboxylating) (EC 2.3.1.41), encoded by AYS28_RS02215 and AYS28_RS03250.
- 12-methyl-3-oxo-tetra-decanoyl-ACP + H+ + NADPH <-> 12-methyl-3-hydroxy-tetra-decanoyl-ACP + NADP+ in the cytoplasm. 12-methyl-3-oxo-tetra-decanoyl-ACPNADP+ oxidoreductase (EC 1.1.1.100), encoded by AYS28_RS03260 or AYS28_RS04975.
- 12-methyl-3-hydroxy-tetra-decanoyl-ACP -> 12-methyl-trans-tetra-dec-2-enoyl-ACP + H2O in the cytoplasm. 12-methyl-3-hydroxy-tetra-decanoyl-ACP hydro-lyase (EC 4.2.1.59), no gene assigned.
- 12-methyl-trans-tetra-dec-2-enoyl-ACP + H+ + NADH -> 12-methyl-tetra-decanoyl-ACP + NAD+ in the cytoplasm. 12-methyl-trans-tetra-dec-2-enoyl-ACPNAD+ oxidoreductase (A-specific) (EC 1.3.1.9), encoded by AYS28_RS02180.
- 12-methyl-tetra-decanoyl-ACP + H+ + Malonyl-[acyl-carrier protein] -> 14-methyl-3-oxo-hexa-decanoyl-ACP + acyl carrier protein + CO2 in the cytoplasm. 12-methyl-tetra-decanoyl-ACPmalonyl-[acyl-carrier-protein] C-acyltransferase (decarboxylating) (EC 2.3.1.41), encoded by AYS28_RS03250 and AYS28_RS02215.
- 14-methyl-3-oxo-hexa-decanoyl-ACP + H+ + NADPH <-> 14-methyl-3-hydroxy-hexa-decanoyl-ACP + NADP+ in the cytoplasm. 14-methyl-3-oxo-hexa-decanoyl-ACPNADP+ oxidoreductase (EC 1.1.1.100), encoded by AYS28_RS04975 or AYS28_RS03260.
- 14-methyl-3-hydroxy-hexa-decanoyl-ACP -> 14-methyl-trans-hexa-dec-2-enoyl-ACP + H2O in the cytoplasm. 14-methyl-3-hydroxy-hexa-decanoyl-ACP hydro-lyase (EC 4.2.1.59), no gene assigned.
- 14-methyl-trans-hexa-dec-2-enoyl-ACP + H+ + NADH -> 14-methyl-hexa-decanoyl-ACP + NAD+ in the cytoplasm. 14-methyl-trans-hexa-dec-2-enoyl-ACPNAD+ oxidoreductase (A-specific) (EC 1.3.1.9), encoded by AYS28_RS02180.
- 10-methyl-trans-undec-2-enoyl-ACP + H+ + NADH -> 10-methyl-undecanoyl-ACP + NAD+ in the cytoplasm. 10-methyl-trans-undec-2-enoyl-ACPNAD+ oxidoreductase (A-specific) (EC 1.3.1.9), encoded by AYS28_RS02180.
- 10-methyl-undecanoyl-ACP + H+ + Malonyl-[acyl-carrier protein] -> 12-methyl-3-oxo-tridecanoyl-ACP + acyl carrier protein + CO2 in the cytoplasm. 10-methyl-undecanoyl-ACPmalonyl-[acyl-carrier-protein] C-acyltransferase (decarboxylating) (EC 2.3.1.41), encoded by AYS28_RS02215 and AYS28_RS03250.
- 12-methyl-3-oxo-tridecanoyl-ACP + H+ + NADPH <-> 12-methyl-3-hydroxy-tridecanoyl-ACP + NADP+ in the cytoplasm. 12-methyl-3-oxo-tridecanoyl-ACPNADP+ oxidoreductase (EC 1.1.1.100), encoded by AYS28_RS04975 or AYS28_RS03260.
- 12-methyl-trans-tridec-2-enoyl-ACP + H+ + NADH -> 12-methyl-tridecanoyl-ACP + NAD+ in the cytoplasm. 12-methyl-trans-tridec-2-enoyl-ACPNAD+ oxidoreductase (A-specific) (EC 1.3.1.9), encoded by AYS28_RS02180.
- 12-methyl-tridecanoyl-ACP + H+ + Malonyl-[acyl-carrier protein] -> 14-methyl-3-oxo-pentadecanoyl-ACP + acyl carrier protein + CO2 in the cytoplasm. 12-methyl-tridecanoyl-ACPmalonyl-[acyl-carrier-protein] C-acyltransferase (decarboxylating) (EC 2.3.1.41), encoded by AYS28_RS03250 and AYS28_RS02215.
- 14-methyl-3-oxo-pentadecanoyl-ACP + H+ + NADPH <-> 14-methyl-3-hydroxy-pentadecanoyl-ACP + NADP+ in the cytoplasm. 14-methyl-3-oxo-pentadecanoyl-ACPNADP+ oxidoreductase (EC 1.1.1.100), encoded by AYS28_RS04975 or AYS28_RS03260.
- 14-methyl-trans-pentadec-2-enoyl-ACP + H+ + NADH -> 14-methyl-pentadecanoyl-ACP + NAD+ in the cytoplasm. 14-methyl-trans-pentadec-2-enoyl-ACPNAD+ oxidoreductase (A-specific) (EC 1.3.1.9), encoded by AYS28_RS02180.
- 4-methyl-trans-pent-2-enoyl-ACP + H+ + NADH -> 4-methyl-pentanoyl-ACP + NAD+ in the cytoplasm. 4-methyl-trans-pent-2-enoyl-ACPNAD+ oxidoreductase (A-specific) (EC 1.3.1.9), encoded by AYS28_RS02180.
- 4-methyl-pentanoyl-ACP + H+ + Malonyl-[acyl-carrier protein] -> 6-methyl-3-oxo-heptanoyl-ACP + acyl carrier protein + CO2 in the cytoplasm. 4-methyl-pentanoyl-ACPmalonyl-[acyl-carrier-protein] C-acyltransferase (decarboxylating) (EC 2.3.1.41), encoded by AYS28_RS02215 and AYS28_RS03250.
- 6-methyl-3-oxo-heptanoyl-ACP + H+ + NADPH <-> 6-methyl-3-hydroxy-heptanoyl-ACP + NADP+ in the cytoplasm. 6-methyl-3-oxo-heptanoyl-ACPNADP+ oxidoreductase (EC 1.1.1.100), encoded by AYS28_RS03260 or AYS28_RS04975.
- 6-methyl-trans-hept-2-enoyl-ACP + H+ + NADH -> 6-methyl-heptanoyl-ACP + NAD+ in the cytoplasm. 6-methyl-trans-hept-2-enoyl-ACPNAD+ oxidoreductase (A-specific) (EC 1.3.1.9), encoded by AYS28_RS02180.
- 6-methyl-heptanoyl-ACP + H+ + Malonyl-[acyl-carrier protein] -> 8-methyl-3-oxo-nonanoyl-ACP + acyl carrier protein + CO2 in the cytoplasm. 6-methyl-heptanoyl-ACPmalonyl-[acyl-carrier-protein] C-acyltransferase (decarboxylating) (EC 2.3.1.41), encoded by AYS28_RS03250 and AYS28_RS02215.
- 8-methyl-3-oxo-nonanoyl-ACP + H+ + NADPH <-> 8-methyl-3-hydroxy-nonanoyl-ACP + NADP+ in the cytoplasm. 8-methyl-3-oxo-nonanoyl-ACPNADP+ oxidoreductase (EC 1.1.1.100), encoded by AYS28_RS04975 or AYS28_RS03260.
- 8-methyl-trans-non-2-enoyl-ACP + H+ + NADH -> 8-methyl-nonanoyl-ACP + NAD+ in the cytoplasm. 8-methyl-trans-non-2-enoyl-ACPNAD+ oxidoreductase (A-specific) (EC 1.3.1.9), encoded by AYS28_RS02180.
- 8-methyl-nonanoyl-ACP + H+ + Malonyl-[acyl-carrier protein] -> 10-methyl-3-oxo-undecanoyl-ACP + acyl carrier protein + CO2 in the cytoplasm. 8-methyl-nonanoyl-ACPmalonyl-[acyl-carrier-protein] C-acyltransferase (decarboxylating) (EC 2.3.1.41), encoded by AYS28_RS02215 and AYS28_RS03250.
- 10-methyl-3-oxo-undecanoyl-ACP + H+ + NADPH <-> 10-methyl-3-hydroxy-undecanoyl-ACP + NADP+ in the cytoplasm. 10-methyl-3-oxo-undecanoyl-ACPNADP+ oxidoreductase (EC 1.1.1.100), encoded by AYS28_RS04975 or AYS28_RS03260.
- Acetyl-ACP + H+ + Malonyl-[acyl-carrier protein] -> acyl carrier protein + Acetoacetyl-ACP + CO2 in the cytoplasm. beta-ketoacyl-ACP synthase (EC 2.3.1.41), encoded by AYS28_RS02215 and AYS28_RS03250.
- Acetoacetyl-ACP + H+ + NADPH <-> (3R)-3-Hydroxyacyl-[acyl-carrier protein] + NADP+ in the cytoplasm. 3-oxoacyl-[acyl-carrier-protein] reductase (n-C4:0) (EC 1.1.1.100), encoded by AYS28_RS04975 or AYS28_RS03260 or WP_001160877.1.
- (3R)-3-Hydroxyacyl-[acyl-carrier protein] -> But-2-enoyl-[acyl-carrier protein] + H2O in the cytoplasm. 3-hydroxyacyl-[acyl-carrier-protein] dehydratase (n-C4:0) (EC 4.2.1.59), no gene assigned.
- But-2-enoyl-[acyl-carrier protein] + H+ + NADH -> Butyryl-ACP (n-C4:0ACP) + NAD+ in the cytoplasm. enoyl-[acyl-carrier-protein] reductase (NADH) (n-C4:0) (EC 1.3.1.9), encoded by AYS28_RS02180.
- Butyryl-ACP (n-C4:0ACP) + H+ + Malonyl-[acyl-carrier protein] -> 3-Oxohexanoyl-[acyl-carrier protein] + acyl carrier protein + CO2 in the cytoplasm. 3-oxoacyl-[acyl-carrier-protein] synthase (n-C6:0) (EC 2.3.1.41), encoded by AYS28_RS02215 and AYS28_RS03250.
- 3-Oxohexanoyl-[acyl-carrier protein] + H+ + NADPH <-> (R)-3-Hydroxyhexanoyl-[acyl-carrier protein] + NADP+ in the cytoplasm. 3-oxoacyl-[acyl-carrier-protein] reductase (n-C6:0) (EC 1.1.1.100), encoded by AYS28_RS04975 or AYS28_RS03260 or WP_001160877.1.
- (R)-3-Hydroxyhexanoyl-[acyl-carrier protein] -> H2O + trans-Hex-2-enoyl-[acyl-carrier protein] in the cytoplasm. 3-hydroxyacyl-[acyl-carrier-protein] dehydratase (n-C6:0) (EC 4.2.1.59), no gene assigned.
- H+ + NADH + trans-Hex-2-enoyl-[acyl-carrier protein] -> Hexanoyl-ACP (n-C6:0ACP) + NAD+ in the cytoplasm. enoyl-[acyl-carrier-protein] reductase (NADH) (n-C6:0) (EC 1.3.1.9), encoded by AYS28_RS02180.
- H+ + Hexanoyl-ACP (n-C6:0ACP) + Malonyl-[acyl-carrier protein] -> 3-Oxooctanoyl-[acyl-carrier protein] + acyl carrier protein + CO2 in the cytoplasm. 3-oxoacyl-[acyl-carrier-protein] synthase (n-C8:0) (EC 2.3.1.41), encoded by AYS28_RS03250 and AYS28_RS02215.
- 3-Oxooctanoyl-[acyl-carrier protein] + H+ + NADPH <-> (R)-3-Hydroxyoctanoyl-[acyl-carrier protein] + NADP+ in the cytoplasm. 3-oxoacyl-[acyl-carrier-protein] reductase (n-C8:0) (EC 1.1.1.100), encoded by AYS28_RS04975 or AYS28_RS03260 or WP_001160877.1.
- (R)-3-Hydroxyoctanoyl-[acyl-carrier protein] -> H2O + trans-Oct-2-enoyl-[acyl-carrier protein] in the cytoplasm. 3-hydroxyacyl-[acyl-carrier-protein] dehydratase (n-C8:0) (EC 4.2.1.59), no gene assigned.
- H+ + NADH + trans-Oct-2-enoyl-[acyl-carrier protein] -> NAD+ + Octanoyl-ACP (n-C8:0ACP) in the cytoplasm. enoyl-[acyl-carrier-protein] reductase (NADH) (n-C8:0) (EC 1.3.1.9), encoded by AYS28_RS02180.
- H+ + Malonyl-[acyl-carrier protein] + Octanoyl-ACP (n-C8:0ACP) -> 3-Oxodecanoyl-[acyl-carrier protein] + acyl carrier protein + CO2 in the cytoplasm. 3-oxoacyl-[acyl-carrier-protein] synthase (n-C10:0) (EC 2.3.1.41), encoded by AYS28_RS03250 and AYS28_RS02215.
- 3-Oxodecanoyl-[acyl-carrier protein] + H+ + NADPH <-> (R)-3-Hydroxydecanoyl-[acyl-carrier protein] + NADP+ in the cytoplasm. 3-oxoacyl-[acyl-carrier-protein] reductase (n-C10:0) (EC 1.1.1.100), encoded by AYS28_RS03260 or AYS28_RS04975 or WP_001160877.1.
- (R)-3-Hydroxydecanoyl-[acyl-carrier protein] -> H2O + trans-Dec-2-enoyl-[acyl-carrier protein] in the cytoplasm. 3-hydroxyacyl-[acyl-carrier-protein] dehydratase (n-C10:0) (EC 4.2.1.59), no gene assigned.
- H+ + NADH + trans-Dec-2-enoyl-[acyl-carrier protein] -> Decanoyl-ACP (n-C10:0ACP) + NAD+ in the cytoplasm. enoyl-[acyl-carrier-protein] reductase (NADH) (n-C10:0) (EC 1.3.1.9), encoded by AYS28_RS02180.
- Decanoyl-ACP (n-C10:0ACP) + H+ + Malonyl-[acyl-carrier protein] -> 3-Oxododecanoyl-[acyl-carrier protein] + acyl carrier protein + CO2 in the cytoplasm. 3-oxoacyl-[acyl-carrier-protein] synthase (n-C12:0) (EC 2.3.1.41), encoded by AYS28_RS02215 and AYS28_RS03250.
- 3-Oxododecanoyl-[acyl-carrier protein] + H+ + NADPH <-> (R)-3-Hydroxydodecanoyl-[acyl-carrier protein] + NADP+ in the cytoplasm. 3-oxoacyl-[acyl-carrier-protein] reductase (n-C12:0) (EC 1.1.1.100), encoded by AYS28_RS03260 or AYS28_RS04975 or WP_001160877.1.
- (R)-3-Hydroxydodecanoyl-[acyl-carrier protein] -> H2O + trans-Dodec-2-enoyl-[acyl-carrier protein] in the cytoplasm. 3-hydroxyacyl-[acyl-carrier-protein] dehydratase (n-C12:0) (EC 4.2.1.59), no gene assigned.
- H+ + NADH + trans-Dodec-2-enoyl-[acyl-carrier protein] -> Dodecanoyl-ACP (n-C12:0ACP) + NAD+ in the cytoplasm. enoyl-[acyl-carrier-protein] reductase (NADH) (n-C12:0) (EC 1.3.1.9), encoded by AYS28_RS02180.
- Dodecanoyl-ACP (n-C12:0ACP) + H+ + Malonyl-[acyl-carrier protein] -> 3-Oxotetradecanoyl-[acyl-carrier protein] + acyl carrier protein + CO2 in the cytoplasm. 3-oxoacyl-[acyl-carrier-protein] synthase (n-C14:0) (EC 2.3.1.41), encoded by AYS28_RS02215 and AYS28_RS03250.
- 3-Oxotetradecanoyl-[acyl-carrier protein] + H+ + NADPH <-> (R)-3-Hydroxytetradecanoyl-[acyl-carrier protein] + NADP+ in the cytoplasm. 3-oxoacyl-[acyl-carrier-protein] reductase (n-C14:0) (EC 1.1.1.100), encoded by AYS28_RS03260 or AYS28_RS04975 or WP_001160877.1.
- (R)-3-Hydroxytetradecanoyl-[acyl-carrier protein] -> H2O + trans-Tetradec-2-enoyl-[acyl-carrier protein] in the cytoplasm. 3-hydroxyacyl-[acyl-carrier-protein] dehydratase (n-C14:0) (EC 4.2.1.59), no gene assigned.
- H+ + NADH + trans-Tetradec-2-enoyl-[acyl-carrier protein] -> Myristoyl-ACP (n-C14:0ACP) + NAD+ in the cytoplasm. enoyl-[acyl-carrier-protein] reductase (NADH) (n-C14:0) (EC 1.3.1.9), encoded by AYS28_RS02180.
- H+ + Malonyl-[acyl-carrier protein] + Myristoyl-ACP (n-C14:0ACP) -> 3-Oxohexadecanoyl-[acyl-carrier protein] + acyl carrier protein + CO2 in the cytoplasm. 3-oxoacyl-[acyl-carrier-protein] synthase (n-C16:0) (EC 2.3.1.41), encoded by AYS28_RS03250 and AYS28_RS02215.
- 3-Oxohexadecanoyl-[acyl-carrier protein] + H+ + NADPH <-> R-3-hydroxypalmitoyl-[acyl-carrier protein] + NADP+ in the cytoplasm. 3-oxoacyl-[acyl-carrier-protein] reductase (n-C16:0) (EC 1.1.1.100), encoded by AYS28_RS03260 or AYS28_RS04975 or WP_001160877.1.
- R-3-hydroxypalmitoyl-[acyl-carrier protein] -> H2O + trans-Hexadec-2-enoyl-[acyl-carrier protein] in the cytoplasm. 3-hydroxyacyl-[acyl-carrier-protein] dehydratase (n-C16:0) (EC 4.2.1.59), no gene assigned.
- H+ + NADH + trans-Hexadec-2-enoyl-[acyl-carrier protein] -> NAD+ + Palmitoyl-ACP (n-C16:0ACP) in the cytoplasm. enoyl-[acyl-carrier-protein] reductase (NADH) (n-C16:0) (EC 1.3.1.9), encoded by AYS28_RS02180.
- H+ + Malonyl-[acyl-carrier protein] + Palmitoyl-ACP (n-C16:0ACP) -> 3-Oxooctadecanoyl-[acyl-carrier protein] + acyl carrier protein + CO2 in the cytoplasm. 3-oxoacyl-[acyl-carrier-protein] synthase (n-C18:0) (EC 2.3.1.41), encoded by AYS28_RS03250 and AYS28_RS02215.
- 3-Oxooctadecanoyl-[acyl-carrier protein] + H+ + NADPH <-> (R)-3-Hydroxyoctadecanoyl-[acyl-carrier protein] + NADP+ in the cytoplasm. 3-oxoacyl-[acyl-carrier-protein] reductase (n-C18:0) (EC 1.1.1.100), encoded by AYS28_RS04975 or AYS28_RS03260.
- (R)-3-Hydroxyoctadecanoyl-[acyl-carrier protein] -> H2O + trans-octadec-2-enoyl-[acyl-carrier protein] in the cytoplasm. 3-hydroxyacyl-[acyl-carrier-protein] dehydratase (n-C18:0) (EC 4.2.1.59), no gene assigned.
- H+ + NADH + trans-octadec-2-enoyl-[acyl-carrier protein] -> NAD+ + Octadecanoyl-ACP (n-C18:0ACP) in the cytoplasm. enoyl-[acyl-carrier-protein] reductase (NADH) (n-C18:0) (EC 1.3.1.9), encoded by AYS28_RS02180.
- 3-Oxostearoyl-ACP + H+ + NADPH -> 3-Hydroxystearoyl-ACP + NADP+ in the cytoplasm. Fatty Acid Synthase Polyunsaturated Fatty Acid Biosynthesis (EC 2.3.1.85), encoded by WP_001160877.1.

Subsystem: Fatty acid synthesis